Lysosome - Burkholderia sp. CCGE1001
KEGG pathway bug04142
Organism: Burkholderia sp. CCGE1001 (Prokaryotes > Bacteria > Betaproteobacteria > Burkholderia)
Derived from the reference map by orthology, which does not show that the pathway is active here.
Class: Cellular Processes > Transport and catabolism

Genes:
  BC1001_2333: protein of unknown function DUF1211 [K24915]
  BC1001_1921: glycoside hydrolase family 2 immunoglobulin domain-containing protein beta-sandwich [K01192; EC 3.2.1.25]
